Cardiolipin Biosynthesis CL(10:0/22:0/22:0/23:0) (SMP0179103)

Organism: Homo sapiens
Category: Metabolite Pathway / Metabolic

Description:
Cardiolipin (CL) is an important component of the inner mitochondrial membrane where it constitutes about 20% of the total lipid composition. It is essential for the optimal function of numerous enzymes that are involved in mitochondrial energy metabolism (Wikipedia). Cardiolipin biosynthesis occurs mainly in the mitochondria, but there also exists an alternative synthesis route for CDP-diacylglycerol that takes place in the endoplasmic reticulum. This second route may supplement this pathway. All membrane-localized enzymes are coloured dark green in the image. First, dihydroxyacetone phosphate (or glycerone phosphate) from glycolysis is used by the cytosolic enzyme glycerol-3-phosphate dehydrogenase [NAD(+)] to synthesize sn-glycerol 3-phosphate. Second, the mitochondrial outer membrane enzyme glycerol-3-phosphate acyltransferase esterifies an acyl-group to the sn-1 position of sn-glycerol 3-phosphate to form 1-acyl-sn-glycerol 3-phosphate (lysophosphatidic acid or LPA). Third, the enzyme 1-acyl-sn-glycerol-3-phosphate acyltransferase converts LPA into phosphatidic acid (PA or 1,2-diacyl-sn-glycerol 3-phosphate) by esterifying an acyl-group to the sn-2 position of the glycerol backbone. PA is then transferred to the inner mitochondrial membrane to continue cardiolipin synthesis. Fourth, magnesium-dependent phosphatidate cytidylyltransferase catalyzes the conversion of PA into CDP-diacylglycerol. Fifth, CDP-diacylglycerol--glycerol-3-phosphate 3-phosphatidyltransferase synthesizes phosphatidylglycerophosphate (PGP). Sixth, phosphatidylglycerophosphatase and protein-tyrosine phosphatase dephosphorylates PGP to form phosphatidylglycerol (PG). Last, cardiolipin synthase catalyzes the synthesis of cardiolipin by transferring a phosphatidyl group from a second CDP-diacylglycerol to PG. It requires a divalent metal cation cofactor.

References:
PMID 16678169, PMID 21173190, PMID 22409430, PMID 18238778, PMID 16460752, PMID 24549054, PMID 7772607, PMID 14702039, PMID 17974005